PWY-8279 in an organism or community that the file does not name
Subsystem of Cecum.out.p_ctg.gfa.seq.fa.len.circular.fa.009 (ParkinsonLab/ChickenGIT_modeling), a genome-scale metabolic model of an organism or community that the file does not name. It holds 75 reactions and 5 genes.

1. Butanoate:CoA ligase (AMP-forming), EC 6.2.1.3
   ATP + CoA + Butyrate -> PPi + H+ + AMP + Butyryl-CoA  (cytosol)
   KEGG R01176; MetaNetX MNXR106852

2. Palmitate:CoA ligase (AMP-forming), EC 6.2.1.3
   ATP + CoA + Palmitate -> PPi + H+ + AMP + Palmitoyl-CoA  (cytosol)
   KEGG R01280; MetaNetX MNXR99153

3. FACOAL140(ISO), EC 6.2.1.3
   ATP + CoA + fa1 -> PPi + AMP + fa1coa  (cytosol)

4. FACOAL150(anteiso), EC 6.2.1.3
   ATP + CoA + fa4 -> PPi + AMP + fa4coa  (cytosol)

5. FACOAL150(ISO), EC 6.2.1.3
   ATP + CoA + fa3 -> PPi + AMP + fa3coa  (cytosol)

6. FACOAL160(ISO), EC 6.2.1.3
   ATP + CoA + fa6 -> PPi + AMP + fa6coa  (cytosol)

7. FACOAL170(anteiso), EC 6.2.1.3
   ATP + CoA + fa12 -> PPi + AMP + fa12coa  (cytosol)

8. FACOAL170(ISO), EC 6.2.1.3
   ATP + CoA + fa11 -> PPi + AMP + fa11coa  (cytosol)

9. (3R)-3-Hydroxybutanoyl-[acyl-carrier-protein] hydro-lyase, EC 4.2.1.59, 4.2.1.58, 4.2.1.60, 4.2.1.61
   (R)-3-Hydroxybutanoyl-[acyl-carrier protein] -> H2O + But-2-enoyl-[acyl-carrier protein]  (cytosol)
   KEGG R04428; MetaNetX MNXR94886

10. 3-hydroxyacyl-[acyl-carrier-protein] dehydratase (n-C4:0), EC 4.2.1.59, 4.2.1.58, 4.2.1.60, 4.2.1.61
   (R)-3-Hydroxyacyl-[acyl-carrier protein] <-> H2O + But-2-enoyl-[acyl-carrier protein]  (cytosol)

11. (3R)-3-Hydroxybutanoyl-[acyl-carrier-protein] hydro-lyase, EC 2.3.1.85, 2.3.1.86
   D-3-Hydroxyhexanoyl-[acp] <-> H2O + (2E)-Hexenoyl-[acp]  (cytosol)
   Genes: Cecum_out_p_ctg_gfa_seq_fa_len_circular__1006791_1005307 or Cecum_out_p_ctg_gfa_seq_fa_len_circular__481996_481331
   KEGG R04954; MetaNetX MNXR94887

12. Hexanoyl-[acyl-carrier protein]:oxoacyl- and enoyl-reducing and thioester-hydrolysing), EC 1.3.1.10, 1.3.1.104, 1.3.1.39
   H+ + NADPH + (2E)-Hexenoyl-[acp] -> NADP + Hexanoyl-ACP  (cytosol)
   Genes: Cecum_out_p_ctg_gfa_seq_fa_len_circular__476126_475380 or Cecum_out_p_ctg_gfa_seq_fa_len_circular__481996_481331
   KEGG R04956; MetaNetX MNXR109247

13. hexanoyl-[acyl-carrier protein]:malonyl-[acyl-carrier-protein] C-acyltransferase (decarboxylating), EC 2.3.1.179, 2.3.1.41
   H+ + Hexanoyl-ACP + Malonyl-acyl-carrierprotein- -> CO2 + 3-oxooctanoyl-acp + ACP  (cytosol)
   Genes: Cecum_out_p_ctg_gfa_seq_fa_len_circular__1006791_1005307 or Cecum_out_p_ctg_gfa_seq_fa_len_circular__481304_480081 or Cecum_out_p_ctg_gfa_seq_fa_len_circular__481996_481331
   KEGG R04957; MetaNetX MNXR109248

14. (3R)-3-Hydroxypalmitoyl-[acyl-carrier-protein] hydro-lyase, EC 2.3.1.85, 2.3.1.86
   R-3-hydroxypalmitoyl-acyl-carrierprotein- <-> H2O + (2E)-Hexadecenoyl-[acp]  (cytosol)
   Genes: Cecum_out_p_ctg_gfa_seq_fa_len_circular__1006791_1005307 or Cecum_out_p_ctg_gfa_seq_fa_len_circular__481996_481331
   KEGG R04544; MetaNetX MNXR94881

15. trans hexadecenoyl-[acp] reductase (NADPH, B-specific), EC 1.3.1.10, 1.3.1.104, 1.3.1.39
   H+ + NADPH + (2E)-Hexadecenoyl-[acp] <-> NADP + Palmitoyl-ACP  (cytosol)
   Genes: Cecum_out_p_ctg_gfa_seq_fa_len_circular__476126_475380

16. 3-oxoacyl-[acyl-carrier-protein] synthase (n-C18:0), EC 2.3.1.179, 2.3.1.41
   H+ + Malonyl-acyl-carrierprotein- + Palmitoyl-ACP -> CO2 + ACP + 3-Oxooctadecanoyl-[acyl-carrier protein]  (cytosol)
   Genes: Cecum_out_p_ctg_gfa_seq_fa_len_circular__481304_480081

17. (3R)-3-Hydroxybutanoyl-[acyl-carrier-protein] hydro-lyase, EC 2.3.1.85, 2.3.1.86
   (R)-3-Hydroxydecanoyl-[acyl-carrier protein] <-> H2O + (2E)-Decenoyl-[acp]  (cytosol)
   Genes: Cecum_out_p_ctg_gfa_seq_fa_len_circular__1006791_1005307 or Cecum_out_p_ctg_gfa_seq_fa_len_circular__481996_481331
   KEGG R04535; MetaNetX MNXR94876

18. (3R)-3-Hydroxybutanoyl-[acyl-carrier-protein] hydro-lyase, EC 2.3.1.85, 2.3.1.86
   (R)-3-Hydroxyoctanoyl-[acyl-carrier protein] -> H2O + (2E)-Octenoyl-[acp]  (cytosol)
   Genes: Cecum_out_p_ctg_gfa_seq_fa_len_circular__1006791_1005307 or Cecum_out_p_ctg_gfa_seq_fa_len_circular__481996_481331
   KEGG R04537; MetaNetX MNXR94888

19. Octanoyl-[acyl-carrier protein]:malonyl-CoA C-acyltransferase(decarboxylating, oxoacyl- and enoyl-reducing and thioester-hydrolysing), EC 1.3.1.10, 1.3.1.104, 1.3.1.39
   H+ + NADPH + (2E)-Octenoyl-[acp] -> NADP + Octanoyl-ACP  (cytosol)
   Genes: Cecum_out_p_ctg_gfa_seq_fa_len_circular__476126_475380 or Cecum_out_p_ctg_gfa_seq_fa_len_circular__481996_481331
   KEGG R04959; MetaNetX MNXR109250

20. Octanoyl-[acyl-carrier protein]:malonyl-[acyl-carrier-protein] C-acyltransferase (decarboxylating), EC 2.3.1.179, 2.3.1.41
   H+ + Octanoyl-ACP + Malonyl-acyl-carrierprotein- -> CO2 + 3-oxodecanoyl-acp + ACP  (cytosol)
   Genes: Cecum_out_p_ctg_gfa_seq_fa_len_circular__1006791_1005307 or Cecum_out_p_ctg_gfa_seq_fa_len_circular__481304_480081 or Cecum_out_p_ctg_gfa_seq_fa_len_circular__481996_481331
   KEGG R04960; MetaNetX MNXR109251

21. fatty-acyl-ACP hydrolase, EC 3.1.2.14
   H2O + Octanoyl-ACP -> H+ + ACP + octanoate  (cytosol)
   KEGG R08157; MetaNetX MNXR111734

22. octanoyl-CoA ligase, EC 6.2.1.3
   ATP + CoA + octanoate -> PPi + H+ + AMP + Octanoyl-CoA  (cytosol)
   MetaNetX MNXR99205

23. (3R)-3-Hydroxypalmitoyl-[acyl-carrier-protein] hydro-lyase, EC 2.3.1.85, 2.3.1.86
   HMA <-> H2O + (2E)-Tetradecenoyl-[acp]  (cytosol)
   Genes: Cecum_out_p_ctg_gfa_seq_fa_len_circular__1006791_1005307 or Cecum_out_p_ctg_gfa_seq_fa_len_circular__481996_481331
   KEGG R04568; MetaNetX MNXR94879

24. Tetradecanoyl-[acyl-carrier protein]:malonyl-[acyl-carrier-protein] C-acyltransferase (decarboxylating), EC 2.3.1.179, 2.3.1.41
   H+ + Myristoyl-ACP + Malonyl-acyl-carrierprotein- -> CO2 + 3-oxohexadecanoyl-acp + ACP  (cytosol)
   Genes: Cecum_out_p_ctg_gfa_seq_fa_len_circular__1006791_1005307 or Cecum_out_p_ctg_gfa_seq_fa_len_circular__481304_480081 or Cecum_out_p_ctg_gfa_seq_fa_len_circular__481996_481331
   KEGG R04968; MetaNetX MNXR109257

25. butyryl-[acyl-carrier protein]:malonyl-[acyl-carrier-protein] C-acyltransferase (decarboxylating), EC 2.3.1.179, 2.3.1.41
   H+ + Butyryl-ACP + Malonyl-acyl-carrierprotein- -> CO2 + 3-Oxohexanoyl-[acp] + ACP  (cytosol)
   Genes: Cecum_out_p_ctg_gfa_seq_fa_len_circular__1006791_1005307 or Cecum_out_p_ctg_gfa_seq_fa_len_circular__481304_480081 or Cecum_out_p_ctg_gfa_seq_fa_len_circular__481996_481331
   KEGG R04952; MetaNetX MNXR109245

26. Decanoyl-[acyl-carrier protein]:malonyl-[acyl-carrier-protein] C-acyltransferase (decarboxylating), EC 2.3.1.179, 2.3.1.41
   H+ + Decanoyl-ACP + Malonyl-acyl-carrierprotein- -> CO2 + 3-oxododecanoyl-acp + ACP  (cytosol)
   Genes: Cecum_out_p_ctg_gfa_seq_fa_len_circular__1006791_1005307 or Cecum_out_p_ctg_gfa_seq_fa_len_circular__481304_480081 or Cecum_out_p_ctg_gfa_seq_fa_len_circular__481996_481331
   KEGG R04963; MetaNetX MNXR109254

27. Dodecanoyl-[acyl-carrier protein]: malonyl-CoA C-acyltransferase(decarboxylating, oxoacyl- and enoyl-reducing and thioester-hydrolysing), EC 1.3.1.10, 1.3.1.104, 1.3.1.39
   H+ + NADPH + (2E)-Dodecenoyl-[acp] -> NADP + Dodecanoyl-ACP  (cytosol)
   Genes: Cecum_out_p_ctg_gfa_seq_fa_len_circular__476126_475380 or Cecum_out_p_ctg_gfa_seq_fa_len_circular__481996_481331
   KEGG R04725; MetaNetX MNXR109081

28. dodecanoyl-[acyl-carrier-protein]:malonyl-[acyl-carrier-protein] C-acyltransferase (decarboxylating), EC 2.3.1.179, 2.3.1.41
   H+ + Dodecanoyl-ACP + Malonyl-acyl-carrierprotein- -> CO2 + 3-oxotetradecanoyl-acp + ACP  (cytosol)
   Genes: Cecum_out_p_ctg_gfa_seq_fa_len_circular__1006791_1005307 or Cecum_out_p_ctg_gfa_seq_fa_len_circular__481304_480081 or Cecum_out_p_ctg_gfa_seq_fa_len_circular__481996_481331
   KEGG R04726; MetaNetX MNXR109082

29. Dodecanoyl-[acyl-carrier-protein] hydrolase, EC 3.1.2.21
   H2O + Dodecanoyl-ACP -> H+ + ACP + ddca  (cytosol)
   Genes: Cecum_out_p_ctg_gfa_seq_fa_len_circular__592819_590597
   KEGG R04014; MetaNetX MNXR108591

30. acyl-coenzyme A ligase, EC 6.2.1.3
   ATP + CoA + ddca -> PPi + H+ + AMP + Lauroyl-CoA  (cytosol)
   MetaNetX MNXR120051

31. Acyl-[acyl-carrier protein]:NADP+ oxidoreductase (A-specific), EC 1.3.1.10, 1.3.1.104, 1.3.1.39
   H+ + NADPH + trans-2,3-Dehydroacyl-[acyl-carrier protein] -> NADP + Acyl-[acyl-carrier protein]  (cytosol)
   Genes: Cecum_out_p_ctg_gfa_seq_fa_len_circular__476126_475380
   KEGG R01404; MetaNetX MNXR106971

32. (3R)-3-Hydroxypalmitoyl-[acyl-carrier protein] hydro-lyase, EC 4.2.1.59, 4.2.1.58, 4.2.1.60, 4.2.1.61
   R-3-hydroxypalmitoyl-acyl-carrierprotein- <-> H2O + 2-Hexadecenoyl-[acyl-carrier protein]  (cytosol)

33. 3-hydroxyacyl-[acyl-carrier-protein] dehydratase (n-C12:1), EC 4.2.1.59, 4.2.1.58, 4.2.1.60, 4.2.1.61
   (R)-3-hydroxy-cis-dodec-5-enoyl-[acyl-carrier protein] -> H2O + trans-3-cis-5-dodecenoyl-[acyl-carrier protein]  (cytosol)

34. 3-hydroxyacyl-[acyl-carrier-protein] dehydratase (n-C14:1), EC 4.2.1.59, 4.2.1.58, 4.2.1.60, 4.2.1.61
   (R)-3-hydroxy-cis-myristol-7-eoyl-[acyl-carrier protein] -> H2O + trans-3-cis-7-myristoleoyl-[acyl-carrier protein]  (cytosol)

35. 3-hydroxyacyl-[acyl-carrier-protein] dehydratase (n-C16:1), EC 4.2.1.59, 4.2.1.58, 4.2.1.60, 4.2.1.61
   (R)-3-hydroxy-cis-palm-9-eoyl-[acyl-carrier protein] -> H2O + trans-3-cis-9-palmitoleoyl-[acyl-carrier protein]  (cytosol)

36. 3-hydroxyacyl-[acyl-carrier-protein] dehydratase (n-C18:0), EC 4.2.1.59, 4.2.1.58, 4.2.1.60, 4.2.1.61
   R-3-Hydroxyoctadecanoyl-acyl-carrierprotein- -> H2O + trans-octadec-2-enoyl-[acyl-carrier protein]  (cytosol)
   KEGG R07764; MetaNetX MNXR94883

37. 3-hydroxyacyl-[acyl-carrier-protein] dehydratase (n-C18:1), EC 4.2.1.59, 4.2.1.58, 4.2.1.60, 4.2.1.61
   (R)-3-hydroxy-cis-vacc-11-enoyl-[acyl-carrier protein] -> H2O + trans-3-cis-11-vacceoyl-[acyl-carrier protein]  (cytosol)

38. 3-oxoacyl-[acyl-carrier-protein] synthase (n-C12:1), EC 2.3.1.179, 2.3.1.41
   H+ + Malonyl-acyl-carrierprotein- + cis-dec-3-enoyl-[acyl-carrier protein] -> CO2 + ACP + 3-oxo-cis-dodec-5-enoyl-[acyl-carrier protein]  (cytosol)
   Genes: Cecum_out_p_ctg_gfa_seq_fa_len_circular__481304_480081

39. 3-oxoacyl-[acyl-carrier-protein] synthase (n-C14:1), EC 2.3.1.179, 2.3.1.41
   H+ + Malonyl-acyl-carrierprotein- + cis-dodec-5-enoyl-[acyl-carrier protein] -> CO2 + ACP + 3-oxo-cis-myristol-7-eoyl-[acyl-carrier protein]  (cytosol)
   Genes: Cecum_out_p_ctg_gfa_seq_fa_len_circular__481304_480081

40. 3-oxoacyl-[acyl-carrier-protein] synthase (n-C16:1), EC 2.3.1.179, 2.3.1.41
   H+ + Malonyl-acyl-carrierprotein- + Tetradecenoyl-ACP -> CO2 + ACP + 3-oxo-cis-palm-9-eoyl-[acyl-carrier protein]  (cytosol)
   Genes: Cecum_out_p_ctg_gfa_seq_fa_len_circular__481304_480081

41. 3-oxoacyl-[acyl-carrier-protein] synthase (n-C18:1), EC 2.3.1.179, 2.3.1.41
   H+ + Malonyl-acyl-carrierprotein- + Hexadecenoyl-ACP -> CO2 + ACP + 3-oxo-cis-vacc-11-enoyl-[acyl-carrier protein]  (cytosol)
   Genes: Cecum_out_p_ctg_gfa_seq_fa_len_circular__481304_480081

42. fatty-acyl-ACP hydrolase, EC 3.1.2.14
   H2O + Decanoyl-ACP -> H+ + ACP + Decanoate  (cytosol)
   KEGG R08158; MetaNetX MNXR111735

43. fatty-acid--CoA ligase (decanoate), peroxisomal, EC 6.2.1.3
   ATP + CoA + Decanoate -> PPi + H+ + AMP + Decanoyl-CoA  (cytosol)
   MetaNetX MNXR118203

44. fatty-acyl-ACP hydrolase, EC 3.1.2.14
   H2O + Myristoyl-ACP -> H+ + ACP + Myristic acid  (cytosol)
   KEGG R08159; MetaNetX MNXR111736

45. acyl-coenzyme A ligase, EC 6.2.1.3
   ATP + CoA + Myristic acid -> PPi + H+ + AMP + Myristoyl-CoA  (cytosol)

46. fatty-acid-CoA ligase (decanoate transport via vectoral Co-A coupling), EC 6.2.1.3
   ATP [cytosol] + CoA [cytosol] + H+ [extracellular space] + Decanoate [extracellular space] -> PPi [cytosol] + 2 H+ [cytosol] + AMP [cytosol] + Decanoyl-CoA [cytosol]

47. fatty-acid-CoA ligase (dodecanoate transport via vectoral Co-A coupling), EC 6.2.1.3
   ATP [cytosol] + CoA [cytosol] + H+ [extracellular space] + ddca [extracellular space] -> PPi [cytosol] + 2 H+ [cytosol] + AMP [cytosol] + Lauroyl-CoA [cytosol]

48. fatty-acid-CoA ligase (tetradecanoate transport via vectoral Co-A coupling), EC 6.2.1.3
   ATP [cytosol] + CoA [cytosol] + H+ [extracellular space] + Myristic acid [extracellular space] -> PPi [cytosol] + 2 H+ [cytosol] + AMP [cytosol] + Myristoyl-CoA [cytosol]

49. fatty-acid-CoA ligase (tetradecenoate transport via vectoral Co-A coupling), EC 6.2.1.3
   ATP [cytosol] + CoA [cytosol] + H+ [extracellular space] + tetradecenoate [extracellular space] -> PPi [cytosol] + H+ [cytosol] + AMP [cytosol] + Tetradecenoyl-CoA [cytosol]

50. fatty-acid-CoA ligase (hexadecanoate transport via vectoral Co-A coupling), EC 6.2.1.3
   ATP [cytosol] + CoA [cytosol] + H+ [extracellular space] + Palmitate [extracellular space] -> PPi [cytosol] + 2 H+ [cytosol] + AMP [cytosol] + Palmitoyl-CoA [cytosol]

51. fatty-acid-CoA ligase (hexadecenoate transport via vectoral Co-A coupling), EC 6.2.1.3
   ATP [cytosol] + CoA [cytosol] + H+ [extracellular space] + hexadecenoate [extracellular space] -> PPi [cytosol] + H+ [cytosol] + AMP [cytosol] + Hexadecenoyl-CoA [cytosol]

52. fatty-acid-CoA ligase (octadecanoate transport via vectoral Co-A coupling), EC 6.2.1.3
   ATP [cytosol] + CoA [cytosol] + H+ [extracellular space] + ocdca [extracellular space] -> PPi [cytosol] + 2 H+ [cytosol] + AMP [cytosol] + strcoa [cytosol]

53. fatty-acid-CoA ligase (octadecenoate transport via vectoral Co-A coupling), EC 6.2.1.3
   ATP [cytosol] + CoA [cytosol] + H+ [extracellular space] + octadecenoate [extracellular space] -> PPi [cytosol] + H+ [cytosol] + AMP [cytosol] + Octadecenoyl-CoA [cytosol]

54. fatty-acid-CoA ligase (hexanoate transport via vectoral Co-A coupling), EC 6.2.1.3
   ATP [cytosol] + CoA [cytosol] + H+ [extracellular space] + Hexanoate [extracellular space] -> PPi [cytosol] + 2 H+ [cytosol] + AMP [cytosol] + Hexanoyl-CoA [cytosol]

55. fatty-acid-CoA ligase (octanoate transport via vectoral Co-A coupling), EC 6.2.1.3
   ATP [cytosol] + CoA [cytosol] + H+ [extracellular space] + octanoate [extracellular space] -> PPi [cytosol] + 2 H+ [cytosol] + AMP [cytosol] + Octanoyl-CoA [cytosol]

56. fatty-acid--CoA ligase (octadecynoate), EC 6.2.1.3
   ATP + CoA + octadecynoate -> PPi + AMP + Octadecynoyl-CoA  (cytosol)

57. fatty-acyl-ACP hydrolase, EC 3.1.2.14
   H2O + Octadecanoyl-ACP -> H+ + ACP + ocdca  (cytosol)

58. acyl-coenzyme A ligase, EC 6.2.1.3
   ATP + CoA + ocdca -> PPi + H+ + AMP + strcoa  (cytosol)
   MetaNetX MNXR99164

59. fatty-acid--CoA ligase (Iso-C16:1), EC 6.2.1.3
   ATP + CoA + Fatty acid (Iso-C16:1) <-> PPi + H+ + AMP + Iso-C16:1 CoA  (cytosol)

60. fatty-acid--CoA ligase (anteiso-C17:1), EC 6.2.1.3
   ATP + CoA + Fatty acid (Anteiso-C17:1) <-> PPi + H+ + AMP + Anteiso-C17:1 CoA  (cytosol)

61. fatty-acid--CoA ligase (Iso-C17:1), EC 6.2.1.3
   ATP + CoA + Fatty acid (Iso-C17:1) <-> PPi + H+ + AMP + Iso-C17:1 CoA  (cytosol)

62. fatty-acid--CoA ligase (Iso-C14:0), EC 6.2.1.3
   ATP + CoA + fa1 -> PPi + AMP + Iso-C14:0 CoA  (cytosol)

63. fatty-acid--CoA ligase (anteiso-C15:0), EC 6.2.1.3
   ATP + CoA + fa4 -> PPi + AMP + Anteiso-C15:0 CoA  (cytosol)

64. fatty-acid--CoA ligase (Iso-C15:0), EC 6.2.1.3
   ATP + CoA + fa3 -> PPi + AMP + Iso-C15:0 CoA  (cytosol)

65. fatty-acid--CoA ligase (Iso-C16:0), EC 6.2.1.3
   ATP + CoA + fa6 -> PPi + AMP + Iso-C16:0 CoA  (cytosol)

66. fatty-acid--CoA ligase (Iso-C17:0), EC 6.2.1.3
   ATP + CoA + fa11 -> PPi + AMP + Iso-C17:0 CoA  (cytosol)

67. acyl coa transferase (c18:1(c9)), EC 6.2.1.3
   ATP + CoA + Oleate -> PPi + H+ + AMP + cis-octadec-9-enoyl-coa  (cytosol)
   MetaNetX MNXR122919

68. b-ketoacyl synthetase (Iso-C14:0), EC 2.3.1.179, 2.3.1.41
   12 H+ + 8 NADPH + 4 Malonyl-acyl-carrierprotein- + Iso-C6:0 ACP -> 4 H2O + 8 NADP + 4 CO2 + 4 ACP + Iso-C14:0 ACP  (cytosol)
   Genes: Cecum_out_p_ctg_gfa_seq_fa_len_circular__481304_480081

69. b-ketoacyl synthetase (Iso-C15:0), EC 2.3.1.179, 2.3.1.41
   12 H+ + 8 NADPH + 4 Malonyl-acyl-carrierprotein- + Iso-C7:0 ACP -> 4 H2O + 8 NADP + 4 CO2 + 4 ACP + iso-C15:0 ACP  (cytosol)
   Genes: Cecum_out_p_ctg_gfa_seq_fa_len_circular__481304_480081

70. b-ketoacyl synthetase (C15:0), EC 2.3.1.179, 2.3.1.41
   15 H+ + 10 NADPH + 5 Malonyl-acyl-carrierprotein- + Fatty Acid (n-C5:0 ACP) -> 5 H2O + 10 NADP + 5 CO2 + 5 ACP + pentadecanoyl-ACP (n-C15:0ACP)  (cytosol)
   Genes: Cecum_out_p_ctg_gfa_seq_fa_len_circular__481304_480081

71. b-ketoacyl synthetase (Iso-C16:0), EC 2.3.1.179, 2.3.1.41
   15 H+ + 10 NADPH + 5 Malonyl-acyl-carrierprotein- + Iso-C6:0 ACP -> 5 H2O + 10 NADP + 5 CO2 + 5 ACP + Iso-C16:0 ACP  (cytosol)
   Genes: Cecum_out_p_ctg_gfa_seq_fa_len_circular__481304_480081

72. b-ketoacyl synthetase (C17:0), EC 2.3.1.179, 2.3.1.41
   18 H+ + 12 NADPH + 6 Malonyl-acyl-carrierprotein- + Fatty Acid (n-C5:0 ACP) -> 6 H2O + 12 NADP + 6 CO2 + 6 ACP + heptadecanoyl-ACP (n-C17:0ACP)  (cytosol)
   Genes: Cecum_out_p_ctg_gfa_seq_fa_len_circular__481304_480081

73. MALONYL-ACPDECARBOX-RXN, EC 2.3.1.179, 2.3.1.41
   H+ + Malonyl-acyl-carrierprotein- -> CO2 + Acetyl-ACP  (cytosol)
   Genes: Cecum_out_p_ctg_gfa_seq_fa_len_circular__481304_480081

74. Acyl-[acyl-carrier-protein]:malonyl-[acyl-carrier-protein] C-acyltransferase (decarboxylating), EC 2.3.1.179, 2.3.1.41
   H+ + Malonyl-acyl-carrierprotein- + Acetyl-ACP -> CO2 + Acetoacetyl-ACP + ACP  (cytosol)
   Genes: Cecum_out_p_ctg_gfa_seq_fa_len_circular__1006791_1005307 or Cecum_out_p_ctg_gfa_seq_fa_len_circular__481304_480081 or Cecum_out_p_ctg_gfa_seq_fa_len_circular__481996_481331
   KEGG R04355; MetaNetX MNXR100912

75. RXN-9548, EC 3.1.2.14
   H2O + Stearoyl-[acyl-carrier protein] -> H+ + ACP + ocdca  (cytosol)